Organism: Saccharomyces cerevisiae
Category: Metabolic

Summary:
The biosynthesis of cardiolipin (CL) begins in the endoplasmic reticulum. Glycerone phosphate interacts with an NADPH resulting in the release of NADP and glycerol 3-phosphate. Glycerol 3-phosphate reacts with glycerol-3-phosphate O-acyltransferase resulting in the release of 1-acyl-sn-glycerol 3-phosphate (lysophosphatidic acid or LysoPA). The resulting compound reacts with an acyl-CoA via lysophosphatidate acyltransferase, resulting in the release of a phosphatidic acid (PA or 1,2-diacyl-sn-glycerol 3-phosphate). Phosphatidic acid is transported to the mitochondrial outer membrane. Once in, it gets transported into the mitochondrial inner membrane. The phosphatidic acid reacts with cytidine triphosphate through a phosphatidate cytidyltransferase resulting in the release of a CDP-diacylglycerol (CDP-DG). The resulting compound reacts with a glycerol 3-phosphate through a CDP-diacylglycerol-glycerol-3-phosphate 3-phosphatidyltransferase resulting in the release of cytidine monophosphate and phosphatidylglycerophosphate (PGP). PGP reacts with phosphatidylglycerophosphatase GEP4 resulting in the release of phosphatidylglycerol (PG). PG reacts with a CDP-DG through a cardiolipin synthase resulting in the release of CL and cytidine monophosphate. Cardiolipin remodelling begins with the removal of an acyl chain to form 1-monolysocardiolipin (1-MLCL) via the lipase Cld1p. This is followed by the enzyme Taz1p transferring an acyl chain from a phospholipid (e.g. phosphatidylcholine) to reform cardiolipin.

Reactions and transport:
1. Hydrogen Ion + Glycerone phosphate + NADPH => NADP + Glycerol 3-phosphate
2. (2E)-Hexadecenoyl-CoA + Glycerol 3-phosphate => Coenzyme A + 1-palmitoylglycerol 3-phosphate; catalysed by Glycerol-3-phosphate O-acyltransferase (GPT2, SCT1)
3. Palmityl-CoA + 1-palmitoylglycerol 3-phosphate => Coenzyme A + PA(16:1(11Z)/20:0); catalysed by oleoyl-CoA: lysophosphatidate acyltransferase (LOA1, ALE1, TGL4, SLC1, TGL5)
4. Transport: PA(16:1(11Z)/20:0) [Mitochondrial Outer Membrane] => PA(16:1(11Z)/20:0) [Inner Membrane]; transporter: Ups1/Mdm35p heterodimer (UPS1, MDM35)
5. Transport: PA(16:1(11Z)/20:0) [Endoplasmic Reticulum] => PA(16:1(11Z)/20:0) [Mitochondrial Outer Membrane]; transporter: ERMES COMPLEX (MMM1, MDM12, MDM10, MDM34)
6. Cytidine triphosphate + PA(16:1(11Z)/20:0) + Hydrogen Ion => CDP-DG(16:1(11Z)/20:0) + Pyrophosphate; catalysed by Phosphatidate cytidylyltransferase (CDS1, TAM41); EC 2.7.7.41
7. CDP-DG(16:1(11Z)/20:0) + Glycerol 3-phosphate => Cytidine monophosphate + PGP(16:1(11Z)/20:0) + Hydrogen Ion; catalysed by CDP-diacylglycerol--glycerol-3-phosphate 3-phosphatidyltransferase (PGS1); EC 2.7.8.5
8. Water + PGP(16:1(11Z)/20:0) => PG(16:1(11Z)/20:0) + Phosphate; catalysed by Phosphatidylglycerophosphatase GEP4, mitochondrial (GEP4); EC 3.1.3.27
9. CDP-DG(16:1(9Z)/20:0) + PG(16:1(11Z)/20:0) => Cytidine monophosphate + CL(16:1(11Z)/20:0/16:1(9Z)/20:0) + Hydrogen Ion; catalysed by Cardiolipin synthase (CMP-forming) (CRD1); EC 2.7.8.41
10. CL(16:1(11Z)/20:0/16:1(9Z)/20:0) => CL(16:1(11Z)/20:0/16:1(9Z)/20:0) (the change is not specified)
11. CL(16:1(11Z)/20:0/16:1(9Z)/20:0) => 1-MLCL(0:0/16:0/16:0/16:0); catalysed by lipase Cldp1 (CENPK1137D_3078)
12. 1-MLCL(0:0/16:0/16:0/16:0) => 2-MLCL(16:0/16:0/16:0/0:0)
13. 2-MLCL(16:0/16:0/16:0/0:0) => 2-MLCL(16:0/16:0/16:0/0:0) (the change is not specified)
14. 2-MLCL(16:0/16:0/16:0/0:0) => CL(16:1(11Z)/20:0/16:1(9Z)/20:0); catalysed by transacylase Taz1p (CENPK1137D_1833)

Proteins:
Glycerol-3-phosphate O-acyltransferase 2 (GPT2, P36148); Glycerol-3-phosphate O-acyltransferase 1 (SCT1, P32784); acyl-CoA:lyso-phospholipid acyltransferase (ALE1, Q08548); Probable 1-acyl-sn-glycerol-3-phosphate acyltransferase (SLC1, P33333); Lipase 4 (TGL4, P36165); Lysophosphatidic acid:oleoyl-CoA acyltransferase 1 (LOA1, Q06508); Lipase 5 (TGL5, Q12043); CDP-diacylglycerol--glycerol-3-phosphate 3-phosphatidyltransferase (PGS1, P25578); Phosphatidate cytidylyltransferase, mitochondrial (TAM41, P53230); Phosphatidylglycerophosphatase GEP4, mitochondrial (GEP4, P38812); Protein UPS1, mitochondrial (UPS1, Q05776); Mitochondrial distribution and morphology protein 34 (MDM34, P53083); Phosphatidate cytidylyltransferase (CDS1, P38221); Mitochondrial distribution and morphology protein 35 (MDM35, O60200); Maintenance of mitochondrial morphology protein 1 (MMM1, P41800); Mitochondrial distribution and morphology protein 10 (MDM10, P18409); Mitochondrial distribution and morphology protein 12 (MDM12, Q92328); Cardiolipin synthase (CMP-forming) (CRD1, Q07560); lipase Cldp1 (CENPK1137D_3078, N1P9W4); transacylase Taz1p (CENPK1137D_1833, N1NWI7)

Metabolites:
(2E)-Hexadecenoyl-CoA; 1-MLCL(0:0/16:0/16:0/16:0); 1-palmitoylglycerol 3-phosphate; 2-MLCL(16:0/16:0/16:0/0:0); CDP-DG(16:1(11Z)/20:0); CDP-DG(16:1(9Z)/20:0); CL(16:1(11Z)/20:0/16:1(9Z)/20:0); Coenzyme A; Cytidine monophosphate; Cytidine triphosphate; Glycerol 3-phosphate; Glycerone phosphate; Hydrogen Ion; NADP; NADPH; PA(16:1(11Z)/20:0); PG(16:1(11Z)/20:0); PGP(16:1(11Z)/20:0); Palmityl-CoA; Phosphate; Pyrophosphate; Water

References:
PMID 24184646

Pathway: Cardiolipin Biosynthesis CL(16:1(11Z)/20:0/16:1(9Z)/20:0) (SMP0011919, PW012777)